# Folate biosynthesis - Helicobacter pylori G27
KEGG pathway hpg00790
Organism: Helicobacter pylori G27 (Prokaryotes > Bacteria > Campylobacterota > Helicobacter)
Genes are placed on KEGG's reference pathway by orthology. The organism may not use every step.
Class: Metabolism > Metabolism of cofactors and vitamins

## PreQ1 biosynthesis, GTP => 7-Aminomethyl-7-deazaguanine (module M00988, complete in this genome)
(1) GTP => Formamidopyrimidine nucleoside triphosphate. GTP + H2O <=> Formamidopyrimidine nucleoside triphosphate (R00428, EC 3.5.4.16). Catalysed by GTP cyclohydrolase IA: HPG27_877; GTP cyclohydrolase I: HPG27_907.
(2) Formamidopyrimidine nucleoside triphosphate => 2,5-Diaminopyrimidine nucleoside triphosphate. Formamidopyrimidine nucleoside triphosphate + H2O <=> 2,5-Diaminopyrimidine nucleoside triphosphate + Formate (R05046, EC 3.5.4.16). Catalysed by GTP cyclohydrolase IA: HPG27_877; GTP cyclohydrolase I: HPG27_907.
(3) 2,5-Diaminopyrimidine nucleoside triphosphate <=> 2,5-Diamino-6-(5'-triphosphoryl-3',4'-trihydroxy-2'-oxopentyl)-amino-4-oxopyrimidine (R05048, EC 3.5.4.16). Catalysed by GTP cyclohydrolase IA: HPG27_877; GTP cyclohydrolase I: HPG27_907.
(4) 2,5-Diamino-6-(5'-triphosphoryl-3',4'-trihydroxy-2'-oxopentyl)-amino-4-oxopyrimidine => 7,8-Dihydroneopterin 3'-triphosphate. 7,8-Dihydroneopterin 3'-triphosphate + H2O <=> 2,5-Diamino-6-(5'-triphosphoryl-3',4'-trihydroxy-2'-oxopentyl)-amino-4-oxopyrimidine (R04639, EC 3.5.4.16). Catalysed by GTP cyclohydrolase IA: HPG27_877; GTP cyclohydrolase I: HPG27_907.
(5) 7,8-Dihydroneopterin 3'-triphosphate => 6-Carboxy-5,6,7,8-tetrahydropterin. 7,8-Dihydroneopterin 3'-triphosphate + H2O <=> 6-Carboxy-5,6,7,8-tetrahydropterin + Acetaldehyde + Triphosphate (R09959, EC 4.1.2.50). Catalysed by 6-pyruvoyltetrahydropterin/6-carboxytetrahydropterin synthase: HPG27_881.
(6) 6-Carboxy-5,6,7,8-tetrahydropterin => 7-Carboxy-7-carbaguanine. 6-Carboxy-5,6,7,8-tetrahydropterin <=> 7-Carboxy-7-carbaguanine + Ammonia (R10002, EC 4.3.99.3). Catalysed by 7-carboxy-7-deazaguanine synthase: HPG27_882.
(7) 7-Carboxy-7-carbaguanine => 7-Cyano-7-carbaguanine. 2 ATP + Ammonia + 7-Carboxy-7-carbaguanine <=> 2 AMP + 2 Diphosphate + 7-Cyano-7-carbaguanine (R09978, EC 6.3.4.20). Catalysed by 7-cyano-7-deazaguanine synthase: HPG27_600.
(8) 7-Cyano-7-carbaguanine => 7-Aminomethyl-7-carbaguanine. 7-Aminomethyl-7-carbaguanine + 2 NADP+ <=> 7-Cyano-7-carbaguanine + 2 NADPH + 2 H+ (R07605, EC 1.7.1.13). Catalysed by 7-cyano-7-deazaguanine reductase: HPG27_1336.

## Tetrahydrofolate biosynthesis, GTP => THF (module M00126, partly present)
(1) GTP => Formamidopyrimidine nucleoside triphosphate. Reaction R00428 (HPG27_877, HPG27_907), as in step 1 of module M00988.
(2) Formamidopyrimidine nucleoside triphosphate => 2,5-Diaminopyrimidine nucleoside triphosphate. Reaction R05046 (HPG27_877, HPG27_907), as in step 2 of module M00988.
(3) 2,5-Diaminopyrimidine nucleoside triphosphate => 2,5-Diamino-6-(5'-triphosphoryl-3',4'-trihydroxy-2'-oxopentyl)-amino-4-oxopyrimidine. Reaction R05048 (HPG27_877, HPG27_907), as in step 3 of module M00988.
(4) 2,5-Diamino-6-(5'-triphosphoryl-3',4'-trihydroxy-2'-oxopentyl)-amino-4-oxopyrimidine => 7,8-Dihydroneopterin 3'-triphosphate. Reaction R04639 (HPG27_877, HPG27_907), as in step 4 of module M00988.
(5) 7,8-Dihydroneopterin 3'-triphosphate => Dihydroneopterin phosphate. Reaction R04638. No gene is listed for this step.
(6) Dihydroneopterin phosphate => 7,8-Dihydroneopterin. Reaction R04621. No gene is listed for this step.
(7) 7,8-Dihydroneopterin => 6-(Hydroxymethyl)-7,8-dihydropterin. 7,8-Dihydroneopterin <=> Glycolaldehyde + 6-(Hydroxymethyl)-7,8-dihydropterin (R03504, EC 4.1.2.25). Catalysed by 7,8-dihydroneopterin aldolase/epimerase/oxygenase: HPG27_1434.
(8) 6-(Hydroxymethyl)-7,8-dihydropterin => 6-Hydroxymethyl-7,8-dihydropterin diphosphate. ATP + 6-(Hydroxymethyl)-7,8-dihydropterin <=> AMP + 6-Hydroxymethyl-7,8-dihydropterin diphosphate (R03503, EC 2.7.6.3). Catalysed by 2-amino-4-hydroxy-6-hydroxymethyldihydropteridine diphosphokinase: HPG27_392.
(9) From the product of step 7: 6-(Hydroxymethyl)-7,8-dihydropterin => Dihydropteroate. 6-(Hydroxymethyl)-7,8-dihydropterin + 4-Aminobenzoate <=> Dihydropteroate + H2O (R03066, EC 2.5.1.15). Catalysed by dihydropteroate synthase: HPG27_1176.
(10) From the product of step 8: 6-Hydroxymethyl-7,8-dihydropterin diphosphate => Dihydropteroate. 6-Hydroxymethyl-7,8-dihydropterin diphosphate + 4-Aminobenzoate <=> Diphosphate + Dihydropteroate (R03067, EC 2.5.1.15). Catalysed by dihydropteroate synthase: HPG27_1176.
(11) Dihydropteroate => Dihydrofolate. ATP + Dihydropteroate + L-Glutamate <=> ADP + Orthophosphate + Dihydrofolate (R02237, EC 6.3.2.12, 6.3.2.17). Catalysed by dihydrofolate synthase / folylpolyglutamate synthase: folC (HPG27_1483).
(12) Dihydrofolate <=> Tetrahydrofolate. Reaction R00936 or R00939. No gene is listed for this step.

## Further reactions
- GTP => 2,5-Diamino-6-(5-phospho-D-ribosylamino)pyrimidin-4(3H)-one. GTP + 4 H2O <=> Formate + 2,5-Diamino-6-(5-phospho-D-ribosylamino)pyrimidin-4(3H)-one + 2 Orthophosphate (R00425, EC 3.5.4.25). Catalysed by GTP cyclohydrolase II: HPG27_758; 3,4-dihydroxy 2-butanone 4-phosphate synthase / GTP cyclohydrolase II: HPG27_760.
- 7,8-Dihydroneopterin 3'-triphosphate => 6-Pyruvoyltetrahydropterin. 7,8-Dihydroneopterin 3'-triphosphate <=> 6-Pyruvoyltetrahydropterin + Triphosphate (R04286, EC 4.2.3.12). Catalysed by 6-pyruvoyltetrahydropterin/6-carboxytetrahydropterin synthase: HPG27_881.
- GTP => (8S)-3',8-Cyclo-7,8-dihydroguanosine 5'-triphosphate. GTP + S-Adenosyl-L-methionine + Reduced acceptor <=> (8S)-3',8-Cyclo-7,8-dihydroguanosine 5'-triphosphate + 5'-Deoxyadenosine + L-Methionine + Acceptor (R09394, EC 4.1.99.22). Catalysed by GTP 3',8-cyclase: HPG27_725.
- (8S)-3',8-Cyclo-7,8-dihydroguanosine 5'-triphosphate => Precursor Z. (8S)-3',8-Cyclo-7,8-dihydroguanosine 5'-triphosphate + H2O <=> Precursor Z + Diphosphate (R11372, EC 4.6.1.17). Catalysed by cyclic pyranopterin monophosphate synthase: HPG27_754.
- 7,8-Dihydroneopterin => 7,8-Dihydroxanthopterin. 7,8-Dihydroneopterin + Oxygen <=> 7,8-Dihydroxanthopterin + Formate + Glycolaldehyde (R11037, EC 1.13.11.81). Catalysed by 7,8-dihydroneopterin aldolase/epimerase/oxygenase: HPG27_1434.
- 7,8-Dihydroneopterin <=> 7,8-Dihydromonapterin (R11073, EC 5.1.99.8). Catalysed by 7,8-dihydroneopterin aldolase/epimerase/oxygenase: HPG27_1434.
- Tetrahydrofolate <=> THF-L-glutamate. ATP + Tetrahydrofolate + L-Glutamate <=> ADP + Orthophosphate + THF-L-glutamate (R00942, EC 6.3.2.17). Catalysed by dihydrofolate synthase / folylpolyglutamate synthase: folC.
- Chorismate => 4-Amino-4-deoxychorismate. Chorismate + L-Glutamine <=> 4-Amino-4-deoxychorismate + L-Glutamate (R01716, EC 2.6.1.85). Catalysed by para-aminobenzoate synthetase / 4-amino-4-deoxychorismate lyase: HPG27_272.
- 4-Amino-4-deoxychorismate => 4-Aminobenzoate. 4-Amino-4-deoxychorismate <=> 4-Aminobenzoate + Pyruvate (R05553, EC 4.1.3.38). Catalysed by para-aminobenzoate synthetase / 4-amino-4-deoxychorismate lyase: HPG27_272.
- THF-polyglutamate <=> THF-polyglutamate. ATP + THF-polyglutamate(n) + L-Glutamate <=> ADP + Orthophosphate + THF-polyglutamate(n+1) (R04241, EC 6.3.2.17). Catalysed by dihydrofolate synthase / folylpolyglutamate synthase: folC.

## Modules complete in this genome
- Molybdenum cofactor biosynthesis, GTP => molybdenum cofactor (M00880)
- PreQ1 biosynthesis, GTP => 7-Aminomethyl-7-deazaguanine (M00988)
